One subsystem of L_lactis_310 (DriesClose/Validation-PaRMMoSaHN), a genome-scale metabolic model of an organism or community that the file does not name: 3 reactions and 1 gene.

1. ATP:choline phosphotransferase, EC 2.7.1.32
   ATP + Choline → H+ + ADP + Phosphocholine  (cytosol)
   Genes: MAHDIM_04490

2. CTP:choline-phosphate cytidylyltransferase, EC 2.7.7.15
   CTP + Phosphocholine ⇌ PPi + CDPcholine  (cytosol)

3. CTP:choline-phosphate cytidylyltransferase, EC 2.7.7.15
   CTP + 2-Trimethylaminoethylphosphonate ⇌ PPi + CMP-2-trimethylaminoethylphosphonate  (cytosol)

Subsystem: cell-surface glycoconjugate-linked phosphocholine biosynthesis